NAD metabolism in Streptococcus agalactiae ILRI005
Subsystem of AGORA2 Streptococcus agalactiae ILRI005, a genome-scale metabolic model of Streptococcus agalactiae ILRI005, version 2.01. It holds 13 reactions and 19 genes.

1. NAD Kinase, EC 2.7.1.23
   ATP + NAD+ → ADP + H+ + NADP+  (cytosol)
   Genes: WP_016480802.1 or MSA_RS05890

2. NAD kinase (dTTP), EC 2.7.1.23
   dTTP + NAD+ → dTDP + H+ + NADP+  (cytosol)
   Genes: WP_016480802.1 or MSA_RS05890

3. nicotinamide-nucleotide adenylyltransferase, EC 2.7.7.1, 2.7.7.18
   ATP + H+ + NMN → NAD+ + Diphosphate  (cytosol)
   Genes: MSA_RS08650

4. NMN phosphatase, EC 3.1.3.2
   ADP + H+ + NMN → ATP + N-Ribosylnicotinamide  (cytosol)
   Genes: MSA_RS05445

5. Purine-Nucleoside Phosphorylase, EC 2.4.2.-, 2.4.2.1
   phosphate + N-Ribosylnicotinamide ⇌ H+ + Nicotinamide + alpha-D-Ribose 1-phosphate  (cytosol)
   Genes: (MSA_RS06345 or MSA_RS06335) or MSA_RS06345 or (deoD [WP_000022113.1] or WP_000173387.1)

6. nicotinamidase, EC 3.5.1.19
   H2O + Nicotinamide → Nicotinate + Ammonium  (cytosol)
   Genes: WP_016481151.1 or MSA_RS08710

7. NAPRTase, EC 2.4.2.11
   H+ + Nicotinate + 5-Phospho-alpha-D-ribose 1-diphosphate → Nicotinate D-ribonucleotide + Diphosphate  (cytosol)
   Genes: MSA_RS01755 or QOR44_RS01680 [WP_000276183.1]

8. Nicotinate-Nucleotide Adenylyltransferase, EC 2.7.7.1, 2.7.7.18
   ATP + H+ + Nicotinate D-ribonucleotide → Deamino-NAD+ + Diphosphate  (cytosol)
   Genes: 1309807.3.1690_4.peg

9. NAD synthase (nh3), EC 6.3.1.5, 6.3.5.1
   ATP + Deamino-NAD+ + Ammonium → AMP + H+ + NAD+ + Diphosphate  (cytosol)
   Genes: 1309807.3.287.peg

10. Nicotinate-nucleotide dimethylbenzimidazole phosphoribosyltransferase, EC 2.4.2.21
   5,6-Dimethylbenzimidazole + Nicotinate D-ribonucleotide → N1-(5-Phospho-alpha-D-ribosyl)-5,6-dimethylbenzimidazole + H+ + Nicotinate  (cytosol)

11. nucleotide phosphatase, EC 2.4.2.1
   H+ + Nicotinate + alpha-D-Ribose 1-phosphate ⇌ Nicotinate D-ribonucleoside + phosphate  (cytosol)
   Genes: (MSA_RS06345 or MSA_RS06335) or (deoD [WP_000022113.1] or WP_000173387.1)

12. Nicotinate D-Ribonucleotide Phosphohydrolase, EC 3.1.3.-, 3.1.3.5
   H2O + Nicotinate D-ribonucleotide → Nicotinate D-ribonucleoside + phosphate  (cytosol)
   Genes: MSA_RS07050

13. NADH peroxidase
   Hydrogen peroxide + H+ + NADH → 2 H2O + NAD+  (cytosol)
   Genes: (WP_016480727.1 or MSA_RS05260 or WP_016480284.1 or MSA_RS01660) or (WP_016480284.1 or MSA_RS05260 or WP_016480727.1 or MSA_RS01660)